One subsystem of Listeria_grayi_DSM_20601 (opencobra/cobratoolbox), a genome-scale metabolic model of Listeria grayi DSM 20601: 9 reactions and 11 genes.

1. Acetyl-L,L-diaminopimelate aminotransferase
   2-Oxoglutarate + N6-Acetyl-LL-2,6-diaminoheptanedioate ⇌ L-glutamate(1-) + N Acetyl L 2 amino 6 oxopimelate  (cytosol)
   Genes: 525367.9.peg.26

2. 6-Amino-2-oxohexanoate cyclation
   6-amino-2-oxohexanoic acid ⇌ H2O + 1-piperideine-2-carboxylate  (cytosol)

3. N-acetyl-L,L-diaminopimelate deacetylase irreversible
   H2O + N6-Acetyl-LL-2,6-diaminoheptanedioate → acetate + LL-2,6-Diaminoheptanedioate  (cytosol)
   Genes: 525367.9.peg.1358 or 525367.9.peg.2168 or 525367.9.peg.33

4. diaminopimelate epimerase, EC 5.1.1.7
   LL-2,6-Diaminoheptanedioate ⇌ meso-2,6-Diaminoheptanedioate  (cytosol)
   Genes: 525367.9.peg.1645

5. diaminopimelate decarboxylase, EC 4.1.1.20
   H+ + meso-2,6-Diaminoheptanedioate → CO2 + L-lysinium(1+)  (cytosol)
   Genes: 525367.9.peg.1692

6. lysine decarboxylase, EC 4.1.1.18
   H+ + L-lysinium(1+) → CO2 + 1,5-Diaminopentane  (cytosol)
   Genes: 525367.9.peg.1863

7. dihydrodipicolinate synthase
   pyruvate + L-Aspartate 4-semialdehyde → H+ + 2 H2O + 2,3-Dihydrodipicolinate  (cytosol)
   Genes: 525367.9.peg.1128 or 525367.9.peg.1405 or 525367.9.peg.464

8. dihydrodipicolinate reductase (NADPH), EC 1.3.1.26
   H+ + NADPH + 2,3-Dihydrodipicolinate → NADP+ + 2,3,4,5-Tetrahydrodipicolinate  (cytosol)
   Genes: 525367.9.peg.1731

9. L-2-Amino-6-oxopimelate conversion to 2,3,4,5-Tetrahydrodipicolinate (spontaneous)
   L-2-Amino-6-oxopimelate → H+ + H2O + 2,3,4,5-Tetrahydrodipicolinate  (cytosol)

Subsystem: Lysine metabolism